A KEGG organism pathway
Organism: Corynebacterium deserti (Prokaryotes > Bacteria > Actinomycetota > Corynebacterium) (part 6 of 6)
The steps and any description are KEGG's general ones. This genome's genes are matched to them by orthology.

[Further reactions]
* ADP-glucose <=> alpha-Maltose 1-phosphate. ADP-glucose + D-Glucose 1-phosphate <=> ADP + alpha-Maltose 1-phosphate (R11530, EC 2.4.1.342). Catalysed by alpha-maltose-1-phosphate synthase: glgA (CDES_05405).
* alpha-Maltose 1-phosphate <=> Amylose. alpha-Maltose 1-phosphate + Amylose(n) <=> Orthophosphate + Amylose(n+2) (R09994, EC 2.4.99.16). Catalysed by starch synthase (maltosyl-transferring): glgE (CDES_05955).
* Starch <=> Dextrin. Starch <=> Dextrin + Maltose (R02112, EC 3.2.1.1). Catalysed by maltose alpha-D-glucosyltransferase / alpha-amylase: treS (CDES_10445).
* Maltodextrin <=> Maltose. Maltodextrin + H2O <=> Maltose (R11262, EC 3.2.1.1). Catalysed by maltose alpha-D-glucosyltransferase / alpha-amylase: treS.
* Maltose <=> alpha,alpha-Trehalose (R01557, EC 5.4.99.16). Catalysed by maltose alpha-D-glucosyltransferase / alpha-amylase: treS.
* Maltose <=> D-Glucose. Amylose + n D-Glucose <=> n Maltose (R05196, EC 2.4.1.25). Catalysed by 4-alpha-glucanotransferase: malQ.
* Maltose <=> alpha-Maltose 1-phosphate. ATP + Maltose <=> ADP + alpha-Maltose 1-phosphate (R09945, EC 2.7.1.175). Catalysed by maltokinase: CDES_10450.
* 4a-Hydroxytetrahydrobiopterin <=> Dihydrobiopterin. 4a-Hydroxytetrahydrobiopterin <=> Dihydrobiopterin + H2O (R04734, EC 4.2.1.96). Catalysed by 4a-hydroxytetrahydrobiopterin dehydratase: CDES_02480.
* Tetrahydrobiopterin <=> 7,8-Dihydrobiopterin. Tetrahydrobiopterin + NADP+ <=> 7,8-Dihydrobiopterin + NADPH + H+ (R11765, EC 1.5.1.3). Catalysed by dihydrofolate reductase: CDES_04250.
* Reduced FMN <=> FMN. Reduced FMN + NADP+ <=> FMN + NADPH + H+ (R05706, EC 1.5.1.38). Catalysed by FMN reductase: CDES_08215.
* Molybdoenzyme molybdenum cofactor <=> Guanylyl molybdenum cofactor. Molybdoenzyme molybdenum cofactor + GTP <=> Guanylyl molybdenum cofactor + Diphosphate (R11581, EC 2.7.7.77). Catalysed by molybdenum cofactor guanylyltransferase: CDES_05820.
* 5-Oxoproline <=> L-Glutamate. ATP + 5-Oxoproline + 2 H2O <=> ADP + Orthophosphate + L-Glutamate (R00251, EC 3.5.2.9). Catalysed by 5-oxoprolinase (ATP-hydrolysing) subunit A: CDES_04895.
* Propanoate <=> Propanoyl-CoA. Acetyl-CoA + Propanoate <=> Acetate + Propanoyl-CoA (R00928, EC 2.8.3.1). Catalysed by propionate CoA-transferase: CDES_13945.
* Propanoate <=> Propanoyl phosphate. ATP + Propanoate <=> ADP + Propanoyl phosphate (R01353, EC 2.7.2.1). Catalysed by acetate kinase: ackA.
* D-Tagatose 6-phosphate <=> D-Tagatose 1,6-bisphosphate. D-Tagatose 6-phosphate + ATP <=> D-Tagatose 1,6-bisphosphate + ADP (R03236, EC 2.7.1.11). Catalysed by ATP-dependent phosphofructokinase / diphosphate-dependent phosphofructokinase: pfkA.
* myo-Inositol 4-phosphate <=> myo-Inositol. myo-Inositol 4-phosphate + H2O <=> myo-Inositol + Orthophosphate (R01186, EC 3.1.3.25). Catalysed by myo-inositol-1(or 4)-monophosphatase: CDES_08525, CDES_09430.
* 3,4-Dihydroxymandelaldehyde <=> 3,4-Dihydroxyphenylethyleneglycol. 3,4-Dihydroxyphenylethyleneglycol + NAD+ <=> 3,4-Dihydroxymandelaldehyde + NADH + H+ (R04880, EC 1.1.1.1). Catalysed by alcohol dehydrogenase, propanol-preferring: adh.
* Creatinine <=> Creatine. Creatinine + H2O <=> Creatine (R01884, EC 3.5.2.10). Catalysed by creatinine amidohydrolase: CDES_01810.
* Creatinine <=> N-Methylhydantoin. Creatinine + H2O <=> N-Methylhydantoin + Ammonia (R02922, EC 3.5.4.21). Catalysed by cytosine/creatinine deaminase: codA.
* L-Glutamate 5-semialdehyde <=> L-Glutamate. L-Glutamate 5-semialdehyde + NAD+ + H2O <=> L-Glutamate + NADH + H+ (R00245, EC 1.2.1.88). Catalysed by RHH-type transcriptional regulator, proline utilization regulon repressor / proline dehydrogenase / delta 1-pyrroline-5-carboxylate dehydrogenase: CDES_00675.
* 3'-Phosphoadenylyl sulfate <=> Adenylyl sulfate. 3'-Phosphoadenylyl sulfate + H2O <=> Adenylyl sulfate + Orthophosphate (R00508, EC 3.1.3.7). Catalysed by 3'(2'), 5'-bisphosphate nucleotidase: cysQ (CDES_04260); bifunctional oligoribonuclease and PAP phosphatase NrnA: CDES_08885.
* UDP-L-arabinose <=> UDP-L-arabinofuranose (R09009, EC 5.4.99.9). Catalysed by UDP-galactopyranose mutase: glf.
* Raffinose <=> Melibiose. Raffinose + H2O <=> Melibiose + D-Fructose (R02410, EC 3.2.1.26). Catalysed by beta-fructofuranosidase: CDES_05400, CDES_12000.
* Stachyose <=> D-Gal alpha 1->6D-Gal alpha 1->6D-Glucose. Stachyose + H2O <=> D-Gal alpha 1->6D-Gal alpha 1->6D-Glucose + D-Fructose (R03635, EC 3.2.1.26). Catalysed by beta-fructofuranosidase: CDES_05400, CDES_12000.
* sn-Glycerol 3-phosphate <=> Glycerol. sn-Glycerol 3-phosphate + H2O <=> Glycerol + Orthophosphate (R00841, EC 3.1.3.21). Catalysed by glycerol-1-phosphatase: CDES_06845.
* sn-Glycerol 3-phosphate <=> Glycerone phosphate. sn-Glycerol 3-phosphate + NAD+ <=> Glycerone phosphate + NADH + H+ (R00842, EC 1.1.1.94). Catalysed by glycerol-3-phosphate dehydrogenase (NAD(P)+): gpsA (CDES_06380).
* sn-Glycerol 3-phosphate <=> Glycerone phosphate. sn-Glycerol 3-phosphate + NADP+ <=> Glycerone phosphate + NADPH + H+ (R00844, EC 1.1.1.94). Catalysed by glycerol-3-phosphate dehydrogenase (NAD(P)+): gpsA.
* sn-Glycerol 3-phosphate <=> Glycerol. ATP + Glycerol <=> ADP + sn-Glycerol 3-phosphate (R00847, EC 2.7.1.30). Catalysed by glycerol kinase: glpK (CDES_13000).
* sn-Glycerol 3-phosphate <=> Glycerone phosphate. sn-Glycerol 3-phosphate + FAD <=> Glycerone phosphate + FADH2 (R00848, EC 1.1.5.3). Catalysed by glycerol-3-phosphate dehydrogenase: CDES_08230.
* N-Acetyl-D-glucosamine 6-phosphate <=> D-Glucosamine 6-phosphate. N-Acetyl-D-glucosamine 6-phosphate + H2O <=> D-Glucosamine 6-phosphate + Acetate (R02059, EC 3.5.1.25). Catalysed by N-acetylglucosamine-6-phosphate deacetylase: CDES_12010.
* N-Acetyl-D-glucosamine 6-phosphate <=> N-Acetyl-D-mannosamine 6-phosphate (R02087, EC 5.1.3.9). Catalysed by N-acylglucosamine-6-phosphate 2-epimerase: nanE (CDES_12025).
* CDP-diacylglycerol <=> Phosphatidylglycerophosphate. CDP-diacylglycerol + sn-Glycerol 3-phosphate <=> CMP + Phosphatidylglycerophosphate (R01801, EC 2.7.8.5). Catalysed by CDP-diacylglycerol---glycerol-3-phosphate 3-phosphatidyltransferase: CDES_08795.
* Cardiolipin <=> Phosphatidylglycerol. 2 Phosphatidylglycerol <=> Cardiolipin + Glycerol (R07390, EC 2.7.8.-). Catalysed by cardiolipin synthase A/B: CDES_12345.
* D-Glucose 6-phosphate <=> D-Glucose. ATP + D-Glucose <=> ADP + D-Glucose 6-phosphate (R00299, EC 2.7.1.2). Catalysed by glucokinase: CDES_09910, CDES_12020.
* D-Glucose 6-phosphate <=> D-Fructose 6-phosphate (R00771, EC 5.3.1.9). Catalysed by glucose-6-phosphate isomerase: pgi.
* D-Glucose 6-phosphate <=> 1D-myo-Inositol 3-phosphate (R07324, EC 5.5.1.4). Catalysed by myo-inositol-1-phosphate synthase: ino1 (CDES_13515).
* Glutathione <=> Cys-Gly. Glutathione + H2O <=> Cys-Gly + L-Glutamate (R00494, EC 3.4.19.13). Catalysed by gamma-glutamyltranspeptidase / glutathione hydrolase: CDES_04700.
* Cys-Gly <=> Glycine + L-Cysteine. Cys-Gly + H2O <=> L-Cysteine + Glycine (R00899, EC 3.4.11.1, 3.4.11.2). Catalysed by leucyl aminopeptidase: pepA (CDES_09995); aminopeptidase N: pepN (CDES_11020).
* Glutathione <=> (5-L-Glutamyl)-L-amino acid. Glutathione + L-Amino acid <=> Cys-Gly + (5-L-Glutamyl)-L-amino acid (R01262, EC 2.3.2.2). Catalysed by gamma-glutamyltranspeptidase / glutathione hydrolase: CDES_04700.
* R-S-Glutathione <=> R-S-Cysteinylglycine. R-S-Glutathione + H2O <=> R-S-Cysteinylglycine + L-Glutamate (R03916, EC 2.3.2.2). Catalysed by gamma-glutamyltranspeptidase / glutathione hydrolase: CDES_04700.
* R-S-Cysteinylglycine <=> S-Substituted L-cysteine. R-S-Cysteinylglycine + H2O <=> S-Substituted L-cysteine + Glycine (R04951, EC 3.4.11.1, 3.4.11.2). Catalysed by leucyl aminopeptidase: pepA; aminopeptidase N: pepN.
* Glutathione disulfide <=> Glutathione. Hydrogen peroxide + 2 Glutathione <=> Glutathione disulfide + 2 H2O (R00274, EC 1.11.1.9). Catalysed by glutathione peroxidase: CDES_11790.
* Nitroalkane <=> Nitrite. Ethylnitronate + Oxygen + Reduced FMN <=> Acetaldehyde + Nitrite + FMN + H2O (R00025, EC 1.13.12.16). Catalysed by nitronate monooxygenase: CDES_04630.
* (R)-Malate <=> Pyruvate. (R)-Malate + NAD+ <=> Pyruvate + CO2 + NADH + H+ (R00215, EC 1.1.1.83). Catalysed by tartrate dehydrogenase/decarboxylase / D-malate dehydrogenase: ttuC (CDES_00250).
* 4-Hydroxy-2-oxoglutarate <=> Glyoxylate. 4-Hydroxy-2-oxoglutarate <=> Pyruvate + Glyoxylate (R00470, EC 4.1.3.42). Catalysed by 2-dehydro-3-deoxyphosphogluconate aldolase / (4S)-4-hydroxy-2-oxoglutarate aldolase: CDES_00815.
* L-Asparagine <=> L-Aspartate. L-Asparagine + H2O <=> L-Aspartate + Ammonia (R00485, EC 3.5.1.1). Catalysed by L-asparaginase: CDES_09685.
* L-Asparagine <=> L-Aspartate. ATP + L-Aspartate + L-Glutamine + H2O <=> AMP + Diphosphate + L-Asparagine + L-Glutamate (R00578, EC 6.3.5.4). Catalysed by asparagine synthase (glutamine-hydrolysing): asnB (CDES_09965).
* ITP <=> IMP. ITP + H2O <=> IMP + Diphosphate (R00720, EC 3.6.1.66). Catalysed by XTP/dITP diphosphohydrolase: CDES_11335.
* ITP <=> IDP. ATP + IDP <=> ADP + ITP (R00722, EC 2.7.4.6). Catalysed by nucleoside-diphosphate kinase: ndk.
* Ethanol <=> Acetaldehyde. Ethanol + NADP+ <=> Acetaldehyde + NADPH + H+ (R00746, EC 1.1.1.2). Catalysed by alcohol dehydrogenase (NADP+): adhA (CDES_01805).
* Ethanol <=> Acetaldehyde. Ethanol + NAD+ <=> Acetaldehyde + NADH + H+ (R00754, EC 1.1.1.1). Catalysed by alcohol dehydrogenase, propanol-preferring: adh.
* Mannitol <=> D-Fructose. Mannitol + NAD+ <=> D-Fructose + NADH + H+ (R00868, EC 1.1.1.67). Catalysed by mannitol 2-dehydrogenase: CDES_00715.
* Dolichyl phosphate D-mannose <=> GDP-mannose + Dolichyl phosphate. GDP-mannose + Dolichyl phosphate <=> GDP + Dolichyl phosphate D-mannose (R01009, EC 2.4.1.83). Catalysed by dolichol-phosphate mannosyltransferase: CDES_07145.
* D-Ribose <=> D-Ribose 5-phosphate. ATP + D-Ribose <=> ADP + D-Ribose 5-phosphate (R01051, EC 2.7.1.15). Catalysed by ribokinase: CDES_06600, CDES_10565.
* O-Acetyl-L-homoserine <=> L-Homocysteine. O-Acetyl-L-homoserine + Hydrogen sulfide <=> L-Homocysteine + Acetate (R01287, EC 2.5.1.49). Catalysed by O-acetylhomoserine (thiol)-lyase: cysD.
* 5-Methylcytosine <=> Thymine. 5-Methylcytosine + H2O <=> Thymine + Ammonia (R01411, EC 3.5.4.1). Catalysed by cytosine/creatinine deaminase: codA.
* Deoxycytidine <=> dCMP. dCMP + H2O <=> Deoxycytidine + Orthophosphate (R01664, EC 3.1.3.5). Catalysed by 5'-nucleotidase: nuc2; 5'-nucleotidase: CDES_10210.
* (R)-S-Lactoylglutathione <=> (R)-Lactate. (R)-S-Lactoylglutathione + H2O <=> Glutathione + (R)-Lactate (R01736, EC 3.1.2.6). Catalysed by hydroxyacylglutathione hydrolase: CDES_00235, CDES_08240.
* O-Acetyl-L-homoserine <=> L-Homoserine. Acetyl-CoA + L-Homoserine <=> CoA + O-Acetyl-L-homoserine (R01776, EC 2.3.1.31). Catalysed by homoserine O-acetyltransferase/O-succinyltransferase: metX, CDES_04225.
* Quinate <=> 3-Dehydroquinate. Quinate + NAD+ <=> 3-Dehydroquinate + NADH + H+ (R01872, EC 1.1.1.24). Catalysed by quinate/shikimate dehydrogenase (NAD+): aroE.
* O-Acetyl-L-homoserine <=> L-Homocysteine. O-Acetyl-L-homoserine + Thiosulfate + Thioredoxin + H+ <=> L-Homocysteine + Sulfite + Thioredoxin disulfide + Acetate (R02026). Catalysed by cystathionine gamma-synthase: metB; O-acetylhomoserine (thiol)-lyase: cysD.
* Nicotinamide-beta-riboside <=> Nicotinamide D-ribonucleotide. Nicotinamide D-ribonucleotide + H2O <=> Nicotinamide-beta-riboside + Orthophosphate (R02323, EC 3.1.3.5). Catalysed by 5'-nucleotidase: nuc2; 5'-nucleotidase: CDES_10210.
* Nicotinamide D-ribonucleotide <=> NAD+. NAD+ + H2O <=> AMP + Nicotinamide D-ribonucleotide (R00103, EC 3.6.1.22). Catalysed by NAD+ diphosphatase: CDES_03935.
* Nicotinamide D-ribonucleotide <=> NAD+. ATP + Nicotinamide D-ribonucleotide <=> Diphosphate + NAD+ (R00137, EC 2.7.7.18). Catalysed by nicotinate-nucleotide adenylyltransferase: nadD.
* Nicotinamide D-ribonucleotide <=> Nicotinate D-ribonucleotide. Nicotinamide D-ribonucleotide + H2O <=> Nicotinate D-ribonucleotide + Ammonia (R02322, EC 3.5.1.42). Catalysed by nicotinamide-nucleotide amidase: CDES_08790.
* Deoxyuridine <=> dUMP. dUMP + H2O <=> Deoxyuridine + Orthophosphate (R02102, EC 3.1.3.5). Catalysed by 5'-nucleotidase: nuc2; 5'-nucleotidase: CDES_10210.
* Mannitol <=> D-Mannitol 1-phosphate. Protein N(pi)-phospho-L-histidine + Mannitol <=> Protein histidine + D-Mannitol 1-phosphate (R02704, EC 2.7.1.197). Catalysed by mannitol PTS system EIICBA or EIICB component: CDES_10280.
* beta-D-Fructose 6-phosphate <=> alpha-D-Glucose 6-phosphate. alpha-D-Glucose 6-phosphate <=> beta-D-Fructose 6-phosphate (R02740, EC 5.3.1.9). Catalysed by glucose-6-phosphate isomerase: pgi.
* 2-Deoxy-D-ribose 5-phosphate <=> D-Glyceraldehyde 3-phosphate. 2-Deoxy-D-ribose 5-phosphate <=> D-Glyceraldehyde 3-phosphate + Acetaldehyde (R01066, EC 4.1.2.4). Catalysed by deoxyribose-phosphate aldolase: deoC (CDES_02130).
* 2-Deoxy-D-ribose 5-phosphate <=> Deoxyribose. 2-Deoxy-D-ribose 5-phosphate + ADP <=> Deoxyribose + ATP (R02750, EC 2.7.1.15). Catalysed by ribokinase: CDES_06600, CDES_10565.
* 3-Oxoacyl-[acyl-carrier protein] <=> (3R)-3-Hydroxyacyl-[acyl-carrier protein]. (3R)-3-Hydroxyacyl-[acyl-carrier protein] + NADP+ <=> 3-Oxoacyl-[acyl-carrier protein] + NADPH + H+ (R02767, EC 1.1.1.100). Catalysed by 3-oxoacyl-[acyl-carrier protein] reductase: fabG1, CDES_12865, fabG2.
* UDP-N-acetylmuramoyl-L-alanine <=> UDP-N-acetylmuramoyl-L-alanyl-D-glutamate. ATP + UDP-N-acetylmuramoyl-L-alanine + D-Glutamate <=> ADP + Orthophosphate + UDP-N-acetylmuramoyl-L-alanyl-D-glutamate (R02783, EC 6.3.2.9). Catalysed by UDP-N-acetylmuramoylalanine--D-glutamate ligase: murD (CDES_09780).
* UDP-N-acetylmuramoyl-L-alanyl-gamma-D-glutamyl-L-lysine <=> UDPMurNAc(oyl-L-Ala-D-gamma-Glu-L-Lys-D-Ala-D-Ala). ATP + UDP-N-acetylmuramoyl-L-alanyl-gamma-D-glutamyl-L-lysine + D-Alanyl-D-alanine <=> ADP + Orthophosphate + UDPMurNAc(oyl-L-Ala-D-gamma-Glu-L-Lys-D-Ala-D-Ala) (R04573, EC 6.3.2.10). Catalysed by UDP-N-acetylmuramoyl-tripeptide--D-alanyl-D-alanine ligase: murF.
* UDPMurNAc(oyl-L-Ala-D-gamma-Glu-L-Lys-D-Ala-D-Ala) <=> MurAc(oyl-L-Ala-D-gamma-Glu-L-Lys-D-Ala-D-Ala)-diphospho-undecaprenol. UDPMurNAc(oyl-L-Ala-D-gamma-Glu-L-Lys-D-Ala-D-Ala) + di-trans,poly-cis-Undecaprenyl phosphate <=> UMP + MurAc(oyl-L-Ala-D-gamma-Glu-L-Lys-D-Ala-D-Ala)-diphospho-undecaprenol (R05629, EC 2.7.8.13). Catalysed by phospho-N-acetylmuramoyl-pentapeptide-transferase: mraY.
* MurAc(oyl-L-Ala-D-gamma-Glu-L-Lys-D-Ala-D-Ala)-diphospho-undecaprenol <=> Undecaprenyl-diphospho-N-acetylmuramoyl-(N-acetylglucosamine)-L-alanyl-gamma-D-glutamyl-L-lysyl-D-alanyl-D-alanine. MurAc(oyl-L-Ala-D-gamma-Glu-L-Lys-D-Ala-D-Ala)-diphospho-undecaprenol + UDP-N-acetyl-alpha-D-glucosamine <=> Undecaprenyl-diphospho-N-acetylmuramoyl-(N-acetylglucosamine)-L-alanyl-gamma-D-glutamyl-L-lysyl-D-alanyl-D-alanine + UDP (R05662, EC 2.4.1.227). Catalysed by UDP-N-acetylglucosamine--N-acetylmuramyl-(pentapeptide) pyrophosphoryl-undecaprenol N-acetylglucosamine transferase: murG.
* Undecaprenyl-diphospho-N-acetylmuramoyl-(N-acetylglucosamine)-L-alanyl-gamma-D-glutamyl-L-lysyl-D-alanyl-D-alanine <=> Undecaprenyl-diphospho-N-acetylmuramoyl-(N-acetylglucosamine)-L-alanyl-D-isoglutaminyl-L-lysyl-D-alanyl-D-alanine. ATP + Undecaprenyl-diphospho-N-acetylmuramoyl-(N-acetylglucosamine)-L-alanyl-gamma-D-glutamyl-L-lysyl-D-alanyl-D-alanine + Ammonia <=> ADP + Orthophosphate + Undecaprenyl-diphospho-N-acetylmuramoyl-(N-acetylglucosamine)-L-alanyl-D-isoglutaminyl-L-lysyl-D-alanyl-D-alanine (R05030, EC 6.3.5.13). Catalysed by lipid II isoglutaminyl synthase (glutamine-hydrolysing): CDES_01340; lipid II isoglutaminyl synthase (glutamine-hydrolysing): CDES_01345.
* XTP <=> Xanthosine 5'-phosphate. XTP + H2O <=> Xanthosine 5'-phosphate + Diphosphate (R02720, EC 3.6.1.66). Catalysed by XTP/dITP diphosphohydrolase: CDES_11335.
* Pantetheine <=> Pantetheine 4'-phosphate. ATP + Pantetheine <=> ADP + Pantetheine 4'-phosphate (R02971, EC 2.7.1.33). Catalysed by type I pantothenate kinase: coaA.
* 3-Mercaptolactate <=> Mercaptopyruvate. 3-Mercaptolactate + NAD+ <=> Mercaptopyruvate + NADH + H+ (R03104, EC 1.1.1.27). Catalysed by L-lactate dehydrogenase: ldh.
* UDP-N-acetylmuramoyl-L-alanine <=> UDP-N-acetylmuramate. ATP + UDP-N-acetylmuramate + L-Alanine <=> ADP + Orthophosphate + UDP-N-acetylmuramoyl-L-alanine (R03193, EC 6.3.2.8). Catalysed by UDP-N-acetylmuramate--alanine ligase: murC (CDES_09765).
* O-Acetyl-L-homoserine <=> L-Cystathionine. O-Acetyl-L-homoserine + L-Cysteine <=> L-Cystathionine + Acetate (R03217, EC 2.5.1.48). Catalysed by cystathionine gamma-synthase: metB.
* 2-Carboxy-2,5-dihydro-5-oxofuran-2-acetate <=> 3-Carboxy-cis,cis-muconate (R03307, EC 5.5.1.2). Catalysed by 3-carboxy-cis,cis-muconate cycloisomerase: purB (CDES_01050), CDES_09210, CDES_10900.
* 3-Carboxy-cis,cis-muconate <=> 3,4-Dihydroxybenzoate. 3,4-Dihydroxybenzoate + Oxygen <=> 3-Carboxy-cis,cis-muconate (R01631, EC 1.13.11.3). Catalysed by protocatechuate 3,4-dioxygenase, alpha subunit: CDES_10905; protocatechuate 3,4-dioxygenase, beta subunit: pcaH (CDES_10910).
* 2-Carboxy-2,5-dihydro-5-oxofuran-2-acetate <=> 2-Oxo-2,3-dihydrofuran-5-acetate. 2-Carboxy-2,5-dihydro-5-oxofuran-2-acetate <=> 2-Oxo-2,3-dihydrofuran-5-acetate + CO2 (R03470, EC 4.1.1.44). Catalysed by 4-carboxymuconolactone decarboxylase: CDES_10895.
* Carbamate <=> Carbamoyl phosphate. ATP + Carbamate <=> ADP + Carbamoyl phosphate (R01395, EC 6.3.5.5). Catalysed by carbamoyl-phosphate synthase large subunit: carB; carbamoyl-phosphate synthase small subunit: carA.
* D-Allose 6-phosphate <=> D-Allulose 6-phosphate (R09030, EC 5.3.1.6). Catalysed by ribose 5-phosphate isomerase B: rpiB.
* D-Allulose 6-phosphate <=> D-Fructose 6-phosphate (R09031, EC 5.1.3.-). Catalysed by D-allulose-6-phosphate 3-epimerase: alsE (CDES_13570).
* L-Selenocysteine <=> L-Alanine + Hydrogen selenide. L-Selenocysteine + Reduced acceptor <=> Hydrogen selenide + L-Alanine + Acceptor (R03599, EC 4.4.1.16). Catalysed by cysteine desulfurase / selenocysteine lyase: csd (CDES_07815).
* 2-Dehydro-3-deoxy-L-fuconate <=> L-Fuconate. L-Fuconate <=> 2-Dehydro-3-deoxy-L-fuconate + H2O (R03688, EC 4.2.1.68). Catalysed by L-fuconate dehydratase: CDES_14275.
* Phylloquinone <=> Phylloquinol. Phylloquinone + NADH + H+ <=> Phylloquinol + NAD+ (R03816, EC 1.6.5.2). Catalysed by NAD(P)H dehydrogenase (quinone): qorB.
* Glutaminyl-tRNA <=> L-Glutamyl-tRNA(Gln). Glutaminyl-tRNA + L-Glutamate + Orthophosphate + ADP <=> L-Glutamyl-tRNA(Gln) + L-Glutamine + ATP + H2O (R03905, EC 6.3.5.7). Catalysed by aspartyl-tRNA(Asn)/glutamyl-tRNA(Gln) amidotransferase subunit A: gatA (CDES_06045); aspartyl-tRNA(Asn)/glutamyl-tRNA(Gln) amidotransferase subunit B: gatB (CDES_06110); aspartyl-tRNA(Asn)/glutamyl-tRNA(Gln) amidotransferase subunit C: gatC (CDES_06040).
* L-Selenocysteine <=> L-Selenocystathionine. O-Phosphorylhomoserine + L-Selenocysteine <=> L-Selenocystathionine + Orthophosphate (R04944, EC 2.5.1.48). Catalysed by cystathionine gamma-synthase: metB.
* L-Selenocystathionine <=> Selenohomocysteine. L-Selenocystathionine + H2O <=> Selenohomocysteine + Ammonia + Pyruvate (R04941, EC 4.4.1.13). Catalysed by cysteine-S-conjugate beta-lyase: CDES_10475.
* Selenohomocysteine <=> L-Selenomethionine. Selenohomocysteine + 5-Methyltetrahydropteroyltri-L-glutamate <=> L-Selenomethionine + Tetrahydropteroyltri-L-glutamate (R09365, EC 2.1.1.14). Catalysed by 5-methyltetrahydropteroyltriglutamate--homocysteine methyltransferase: metE, CDES_09605.
* L-Selenomethionine <=> Selenomethionyl-tRNA(Met). ATP + L-Selenomethionine + tRNA(Met) <=> AMP + Diphosphate + Selenomethionyl-tRNA(Met) (R04773, EC 6.1.1.10). Catalysed by methionyl-tRNA synthetase: metG (CDES_04475).
* L-Selenocysteine <=> L-Selenocystathionine. O-Succinyl-L-homoserine + L-Selenocysteine <=> L-Selenocystathionine + Succinate (R04946, EC 2.5.1.48). Catalysed by cystathionine gamma-synthase: metB.
* trans-3-Chloroallyl aldehyde <=> trans-3-Chloro-2-propene-1-ol. trans-3-Chloro-2-propene-1-ol + NAD+ <=> trans-3-Chloroallyl aldehyde + NADH + H+ (R05233, EC 1.1.1.1). Catalysed by alcohol dehydrogenase, propanol-preferring: adh.
* cis-3-Chloroallyl aldehyde <=> cis-3-Chloro-2-propene-1-ol. cis-3-Chloro-2-propene-1-ol + NAD+ <=> cis-3-Chloroallyl aldehyde + NADH + H+ (R05234, EC 1.1.1.1). Catalysed by alcohol dehydrogenase, propanol-preferring: adh.
* 2-Chloromaleylacetate <=> 2-Maleylacetate. 2-Chloromaleylacetate + NADH <=> 2-Maleylacetate + NAD+ + Cl- (R05355, EC 1.3.1.32). Catalysed by maleylacetate reductase: tftE.
* 4-Chlorophenol <=> 4-Chlorocatechol. 4-Chlorophenol + Oxygen + NADPH + H+ <=> 4-Chlorocatechol + NADP+ + H2O (R05441, EC 1.14.13.20). Catalysed by 2,4-dichlorophenol 6-monooxygenase: tfdB (CDES_03630).
* 4-Chlorocatechol <=> 5-Chloro-2-hydroxymuconic semialdehyde. 4-Chlorocatechol + Oxygen <=> 5-Chloro-2-hydroxymuconic semialdehyde (R05406, EC 1.13.11.2). Catalysed by catechol 2,3-dioxygenase: CDES_09395.
* (R,R)-Tartaric acid <=> 2-Hydroxy-3-oxosuccinate. (R,R)-Tartaric acid + NAD+ <=> 2-Hydroxy-3-oxosuccinate + NADH + H+ (R06180, EC 1.1.1.93). Catalysed by tartrate dehydrogenase/decarboxylase / D-malate dehydrogenase: ttuC.
* (R)-Lipoate <=> Lipoyl-AMP. ATP + (R)-Lipoate <=> Diphosphate + Lipoyl-AMP (R07770, EC 6.3.1.20). Catalysed by lipoate---protein ligase: CDES_05185.
* 2-Fluorobenzoate <=> 2-Fluorocyclohexadiene-cis,cis-1,2-diol-1-carboxylate. 2-Fluorobenzoate + NADH + H+ + Oxygen <=> 2-Fluorocyclohexadiene-cis,cis-1,2-diol-1-carboxylate + NAD+ (R08100, EC 1.14.12.10). Catalysed by benzoate/toluate 1,2-dioxygenase subunit alpha: benA; benzoate/toluate 1,2-dioxygenase subunit beta: CDES_10935; benzoate/toluate 1,2-dioxygenase reductase component: CDES_10940.
* 3-Fluorobenzoate <=> 5-Fluorocyclohexadiene-cis,cis-1,2-diol-1-carboxylate. 3-Fluorobenzoate + NADH + H+ + Oxygen <=> 5-Fluorocyclohexadiene-cis,cis-1,2-diol-1-carboxylate + NAD+ (R08109, EC 1.14.12.10). Catalysed by benzoate/toluate 1,2-dioxygenase subunit alpha: benA; benzoate/toluate 1,2-dioxygenase subunit beta: CDES_10935; benzoate/toluate 1,2-dioxygenase reductase component: CDES_10940.
* 5-Fluorocyclohexadiene-cis,cis-1,2-diol-1-carboxylate <=> 4-Fluorocatechol. 5-Fluorocyclohexadiene-cis,cis-1,2-diol-1-carboxylate + NAD+ <=> 4-Fluorocatechol + NADH + CO2 + H+ (R08112, EC 1.3.1.25). Catalysed by dihydroxycyclohexadiene carboxylate dehydrogenase: benD.
* 4-Fluorocatechol <=> 3-Fluoro-cis,cis-muconate. 4-Fluorocatechol + Oxygen <=> 3-Fluoro-cis,cis-muconate (R08115, EC 1.13.11.1). Catalysed by catechol 1,2-dioxygenase: catA.
* 3-Fluoro-cis,cis-muconate <=> 4-Fluoromuconolactone (R08116, EC 5.5.1.1). Catalysed by muconate cycloisomerase: catB.
* 4-Fluorobenzoate <=> 4-Fluorocyclohexadiene-cis,cis-1,2-diol-1-carboxylate. 4-Fluorobenzoate + NADH + H+ + Oxygen <=> 4-Fluorocyclohexadiene-cis,cis-1,2-diol-1-carboxylate + NAD+ (R08110, EC 1.14.12.10). Catalysed by benzoate/toluate 1,2-dioxygenase subunit alpha: benA; benzoate/toluate 1,2-dioxygenase subunit beta: CDES_10935; benzoate/toluate 1,2-dioxygenase reductase component: CDES_10940.
* 4-Fluorocyclohexadiene-cis,cis-1,2-diol-1-carboxylate <=> 4-Fluorocatechol. 4-Fluorocyclohexadiene-cis,cis-1,2-diol-1-carboxylate + NAD+ <=> 4-Fluorocatechol + NADH + CO2 + H+ (R08113, EC 1.3.1.25). Catalysed by dihydroxycyclohexadiene carboxylate dehydrogenase: benD.
* 1D-chiro-Inositol <=> 1-Keto-D-chiro-inositol. 1D-chiro-Inositol + NAD+ <=> 1-Keto-D-chiro-inositol + NADH + H+ (R09951, EC 1.1.1.369). Catalysed by myo-inositol 2-dehydrogenase / D-chiro-inositol 1-dehydrogenase: iolG, CDES_09520, idhA, CDES_13880.
* (S)-2-Aminobutanoate <=> 2-Oxobutanoate. (S)-2-Aminobutanoate + 2-Oxoglutarate <=> 2-Oxobutanoate + L-Glutamate (R10991, EC 2.6.1.42). Catalysed by branched-chain amino acid aminotransferase: ilvE.
* (R)-Lipoate <=> Enzyme N6-(lipoyl)lysine. ATP + (R)-Lipoate + [Lipoyl-carrier protein]-L-lysine <=> Protein N6-(lipoyl)lysine + AMP + Diphosphate (R11143, EC 6.3.1.20). Catalysed by lipoate---protein ligase: CDES_05185.
* (R)-Lipoate <=> Lipoylprotein. ATP + (R)-Lipoate + Glycine cleavage system H <=> Lipoylprotein + AMP + Diphosphate (R12433, EC 6.3.1.20). Catalysed by lipoate---protein ligase: CDES_05185.
* Dihydrolipoate <=> Dihydrolipoyl-AMP. ATP + Dihydrolipoate <=> Dihydrolipoyl-AMP + Diphosphate (R12434). Catalysed by lipoate---protein ligase: CDES_05185.

[Other genes on the map]
* atpB (CDES_05870): ATP synthase subunit a [K02108]
* atpF (CDES_05880): ATP synthase subunit b [K02109]
* CDES_05875: putative membrane protein [K02110]
* atpA (CDES_05890): ATP synthase subunit alpha [K02111; EC 7.1.2.2, 7.2.2.1]
* atpD (CDES_05900): ATP synthase subunit beta [K02112; EC 7.1.2.2, 7.2.2.1]
* atpH (CDES_05885): ATP synthase subunit delta [K02113]
* atpC (CDES_05905): ATP synthase epsilon chain [K02114]
* atpG (CDES_05895): ATP synthase gamma chain [K02115]
* ctaD (CDES_11415): Cytochrome c oxidase subunit 1 [K02274; EC 7.1.1.9]
* ctaC (CDES_09960): Cytochrome c oxidase subunit 2 [K02275; EC 7.1.1.9]
* ctaE (CDES_09945): Cytochrome c oxidase subunit 3 [K02276; EC 7.1.1.9]
* nagB (CDES_12005): Glucosamine-6-phosphate deaminase [K02564; EC 3.5.99.6]
* CDES_09800: cell division protein FtsI [K03587; EC 3.4.16.4]
* CDES_07075: hypothetical protein [K03885; EC 1.6.5.9]
* qcrC (CDES_09940): putative menaquinol-cytochrome c reductase cytochrome c subunit [K03889; EC 7.1.1.8]
* qcrA (CDES_09935): Menaquinol-cytochrome c reductase iron-sulfur subunit [K03890; EC 7.1.1.8]
* qcrB (CDES_09930): Menaquinol-cytochrome c reductase cytochrome b subunit [K03891; EC 7.1.1.8]
* pbpA (CDES_00185): Penicillin-binding protein [K05364]
* CDES_03475: D-alanyl-D-alanine carboxypeptidase [K07258; EC 3.4.16.4]
* CDES_12215: D-alanyl-D-alanine carboxypeptidase [K07259; EC 3.4.16.4, 3.4.21.-]
* aftA (CDES_01085): Arabinofuranosyltransferase AftA [K13686; EC 2.4.2.46]
* aftB (CDES_12950): Terminal beta-(1->2)-arabinofuranosyltransferase [K13687; EC 2.4.2.-]
* ctaF (CDES_09955): Cytochrome c oxidase polypeptide 4 [K27109; EC 7.1.1.9]
* CDES_03735: hypothetical protein [K27775]

Name of this pathway: Metabolic pathways - Corynebacterium deserti
KEGG pathway cdx01100

[Modules complete in this genome]
* Lysine biosynthesis, DAP dehydrogenase pathway, aspartate => lysine (M00526)
* Valine/isoleucine biosynthesis, pyruvate => valine / 2-oxobutanoate => isoleucine (M00019)
* Serine biosynthesis, glycerate-3P => serine (M00020)
* Cysteine biosynthesis, serine => cysteine (M00021)
* Shikimate pathway, phosphoenolpyruvate + erythrose-4P => chorismate (M00022)
* Tryptophan biosynthesis, chorismate => tryptophan (M00023)
* Tetrahydrofolate biosynthesis, GTP => THF (M00126)
* C10-C20 isoprenoid biosynthesis, bacteria (M00364)
* C10-C20 isoprenoid biosynthesis, archaea (M00365)
* Histidine biosynthesis, PRPP => histidine (M00026)
* Ornithine biosynthesis, glutamate => ornithine (M00028)
* Pyrimidine degradation, uracil => beta-alanine, thymine => 3-aminoisobutanoate (M00046)
* De novo purine biosynthesis, PRPP + glutamine => IMP (M00048)
* Adenine ribonucleotide biosynthesis, IMP => ADP,ATP (M00049)
* Guanine ribonucleotide biosynthesis, IMP => GDP,GTP (M00050)
* Pyrimidine ribonucleotide biosynthesis, UMP => UDP/UTP,CDP/CTP (M00052)
* Deoxyribonucleotide biosynthesis, ADP/GDP/CDP/UDP => dATP/dGTP/dCTP/dUTP (M00053)
* beta-Oxidation, acyl-CoA synthesis (M00086)
* Formaldehyde assimilation, ribulose monophosphate pathway (M00345)
* Citrate cycle, first carbon oxidation, oxaloacetate => 2-oxoglutarate (M00010)
* Citrate cycle, second carbon oxidation, 2-oxoglutarate => oxaloacetate (M00011)
* Glyoxylate cycle (M00012)
* Glycolysis, core module involving three-carbon compounds (M00002)
* Gluconeogenesis, oxaloacetate => fructose-6P (M00003)
* Pentose phosphate pathway (Pentose phosphate cycle) (M00004)
* PRPP biosynthesis, ribose-5P => PRPP (M00005)
* Pentose phosphate pathway, oxidative phase, glucose-6P => ribulose-5P (M00006)
* Glycolysis (Embden-Meyerhof pathway), glucose => pyruvate (M00001)
* Pantothenate biosynthesis, valine/L-aspartate => pantothenate (M00119)
* Pentose phosphate pathway, non-oxidative phase, fructose-6P => ribose-5P (M00007)
* Citrate cycle (TCA cycle, Krebs cycle) (M00009)
* Proline biosynthesis, glutamate => proline (M00015)
* Lysine biosynthesis, succinyl-DAP pathway, aspartate => lysine (M00016)
* Methionine biosynthesis, aspartate => homoserine => methionine (M00017)
* Threonine biosynthesis, aspartate => homoserine => threonine (M00018)
* Coenzyme A biosynthesis, pantothenate => CoA (M00120)
* C5 isoprenoid biosynthesis, non-mevalonate pathway (M00096)
* Cytochrome bc1 complex respiratory unit (M00151)
* Cytochrome c oxidase, prokaryotes (M00155)
* UDP-Glc biosynthesis, Glc => UDP-Glc (M00549)
* Benzoate degradation, benzoate => catechol / methylbenzoate => methylcatechol (M00551)
* Catechol ortho-cleavage, catechol => 3-oxoadipate (M00568)
* Isoleucine biosynthesis, threonine => 2-oxobutanoate => isoleucine (M00570)
* F-type ATPase, prokaryotes and chloroplasts (M00157)
* Phosphate acetyltransferase-acetate kinase pathway, acetyl-CoA => acetate (M00579)
* Leucine biosynthesis, 2-oxoisovalerate => 2-oxoisocaproate (M00432)
* Fatty acid biosynthesis, elongation (M00083)
* CAM (Crassulacean acid metabolism), dark (M00168)
* Pyruvate oxidation, pyruvate => acetyl-CoA (M00307)
* Arginine biosynthesis, ornithine => arginine (M00844)
* dTDP-L-Rha biosynthesis, Glc-1P => dTDP-L-Rha (M00793)
* Lipoic acid biosynthesis, plants and bacteria, octanoyl-ACP => dihydrolipoyl-E2/H (M00881)
* Pyrimidine deoxyribonucleotide biosynthesis, UDP => dTTP (M00938)
* Proline degradation, proline => glutamate (M00970)
* Heme biosynthesis, bacteria, glutamyl-tRNA => coproporphyrin III => heme (M00926)
* UDP-GlcNAc biosynthesis, prokaryotes, Fru-6P => UDP-GlcNAc (M00909)
* Pyridoxal phosphate biosynthesis, R5P + glyceraldehyde-3P + glutamine => pyridoxal-P (M00916)
* Thiamine salvage pathway, HMP/HET => TMP (M00899)
* UDP-MurNAc biosynthesis, Fru-6P => UDP-MurNAc (M00995)
* Galactofuranan biosynthesis, decaprenyl phosphate + UDP-GlcNAc (+ dTDP-Rha/UDP-Galf) => GL-5 (M00888)
* Mycolic acid biosynthesis, meromycolic acid + alpha-carboxyacyl-CoA + trehalose => TMM => TDM/mAGP/GMM (M00887)
* UDP-Galf biosynthesis, UDP-Glc => UDP-Galf (M01004)
* Methylcitrate cycle (M00982)
* GDP-Man biosynthesis, Fru-6P => GDP-Man (M01000)

[Related pathways]
* Glycolysis / Gluconeogenesis; Citrate cycle (TCA cycle); Pentose phosphate pathway; Pentose and glucuronate interconversions; Fructose and mannose metabolism; Galactose metabolism; Fatty acid biosynthesis; Fatty acid degradation; Ubiquinone and other terpenoid-quinone biosynthesis; Oxidative phosphorylation; Arginine biosynthesis; Purine metabolism; Pyrimidine metabolism; Alanine, aspartate and glutamate metabolism; Glycine, serine and threonine metabolism; Monobactam biosynthesis; Cysteine and methionine metabolism; Valine, leucine and isoleucine degradation; Valine, leucine and isoleucine biosynthesis; Lysine biosynthesis; Lysine degradation; Arginine and proline metabolism; Carbapenem biosynthesis; Histidine metabolism; Tyrosine metabolism; Phenylalanine metabolism; Chlorocyclohexane and chlorobenzene degradation; Benzoate degradation; Fluorobenzoate degradation; Tryptophan metabolism; Phenylalanine, tyrosine and tryptophan biosynthesis; Novobiocin biosynthesis; beta-Alanine metabolism; Taurine and hypotaurine metabolism; Selenocompound metabolism; Cyanoamino acid metabolism; D-Amino acid metabolism; Glutathione metabolism; Starch and sucrose metabolism; Other types of O-glycan biosynthesis; Mannose type O-glycan biosynthesis; Amino sugar and nucleotide sugar metabolism; Streptomycin biosynthesis; Polyketide sugar unit biosynthesis; Acarbose and validamycin biosynthesis; O-Antigen nucleotide sugar biosynthesis; O-Antigen repeat unit biosynthesis; Exopolysaccharide biosynthesis; Peptidoglycan biosynthesis; Teichoic acid biosynthesis; Glycerolipid metabolism; Inositol phosphate metabolism; Glycerophospholipid metabolism; Pyruvate metabolism; Xylene degradation; Toluene degradation; Chloroalkane and chloroalkene degradation; Naphthalene degradation; Aminobenzoate degradation; Glyoxylate and dicarboxylate metabolism; Propanoate metabolism; Styrene degradation; Butanoate metabolism; C5-Branched dibasic acid metabolism; One carbon pool by folate; Methane metabolism; Carbon fixation by Calvin cycle; Other carbon fixation pathways; Thiamine metabolism; Riboflavin metabolism; Vitamin B6 metabolism; Nicotinate and nicotinamide metabolism; Pantothenate and CoA biosynthesis; Biotin metabolism; Lipoic acid metabolism; Folate biosynthesis; Porphyrin metabolism; Terpenoid backbone biosynthesis; Nitrogen metabolism; Sulfur metabolism; Biosynthesis of various antibiotics
